Exchange and demand reactions in Escherichia coli (genome 562.50211)
Subsystem of BiGGr 562_50211, a genome-scale metabolic model of Escherichia coli (genome 562.50211). It holds 337 reactions.

Boundary reactions, extracellular space, both ways: hydrogenphosphate; carbon dioxide; iron(3+); hydron; manganese(2+); iron(2+); D-glucopyranose; zinc(2+); magnesium(2+); cob(I)alamin(1-); calcium(2+); nickel(2+); copper(2+); selenate; cobalt(2+); water; molybdate; sulfate; ammonium; potassium(1+); sodium(1+); chloride; dioxygen; tungstate; selenite(2-).
Boundary reactions, extracellular space, leaves the system: L-methionine; L-methionine (S)-S-oxide; N-acetyl-D-glucosamine; cellobiose; (R)-carnitine; hypoxanthine; L-isoleucine zwitterion; choline; (S)-lactate; L-leucine zwitterion; D-gluconate; nitrate; L-ornithinium(1+); L-glutamine; L-proline; glycerol; D-mannopyranose; adenine; gamma-aminobutyric acid; acetate; 2-oxoglutarate(2-); L-alanine; L-argininium(1+); L-aspartate(1-); pyruvate; succinate(2-); thymidine; D-ribofuranose; L-tyrosine; cytidine; 2'-deoxycytidine; fumarate(2-); D-glucitol; L-glutamate(1-); guanine; biotinate; 1,4-butanediammonium; spermidine(3+); thymine; xanthosine; 1-(5-hydroxy-2-oxo-2,3-dihydroimidazol-4-yl)urea; uracil; L-valine zwitterion; 7H-xanthine; 2'-deoxyguanosine; aldehydo-L-arabinose; beta-D-fructofuranose; alpha-D-galactose; D-xylopyranose; 2'-deoxyuridine; formate; glycine; dihydrogen; L-lysinium(1+); L-serine; thiamine(1+); L-tryptophan zwitterion; 2'-deoxyinosine; FMN; glutathione disulfide(2-); trimethylamine N-oxide; acetaldehyde; melibiose; sucrose; alpha,alpha-trehalose; palmitoleate; (R)-lactate; myristoleate; hydrogen sulfide; glutathionate(1-); meso-2,6-diaminopimelic acid dizwitterion; N-acetyl-beta-neuraminate; adenosine 5'-monophosphate(2-); dihydroxyacetone; alpha-L-fucose; D-Methionine; L-tartrate(2-); taurine; Maltopentaose; D-glyceraldehyde; D-glucopyranuronate; NMN(-); carbamimidic acid; beta-D-fructofuranose 6-phosphate(2-); L-rhamnopyranose; tetradecanoate; glycolate; D-glucopyranose 6-phosphate(2-); 2-dehydro-3-deoxy-D-gluconate; S-methyl-L-methionine; galactarate(2-); L-idonate; 3H-indole; trans-3-coumarate; acetoacetate; N-acetyl-D-mannosamine; aldehydo-D-galacturonate; adenosine; inosine; sn-glycerol 3-phosphate(2-); butyrate; lactose; octadecanoate; nicotinate; 2'-deoxyadenosine; D-serine; alpha-D-glucosamine 6-phosphate(1-); cadaverine(2+); oleate; cyanate; D-galactonate; glycine betaine; sulfite; L-ascorbic acid; beta-alanine; agmatinium(2+); myo-inositol hexakisphosphate(12-); hydrogenphosphite; hexanoate; L-lyxopyranose; N-Acetylmuramate; decanoate; aldehydo-D-allose; octanoate; 4-(trimethylammonio)butanoate; L-xylulose; GDP(3-); GTP(4-); trimethylammonium; D-fructofuranuronate; Maltotriose; cobinamide; Aerobactin; Coprogen; methane; cobamamide; propionate; nitric oxide; Flavin adenine dinucleotide oxidized; methanol; Fe(III)dicitrate; Fe(III)hydroxamate; Ferrichrome; Fe-enterobactin; Generic ferrioxamine-Fe-III; 3'-AMP(2-); guanosine 3'-monophosphate(2-); 3'-UMP(2-); D-glycerate; (enterobacterial common antigen)x4 core oligosaccharide lipid A.
Boundary reactions, extracellular space, leaves the system: (R)-malate(2-); mercury(2+); ferroheme b(2-); methanesulfonate; 2',3'-cyclic AMP(1-); 2',3'-cyclic GMP(1-); 2',3'-cyclic UMP(1-); sulfonatoacetate; butane-1-sulfonate; ethanesulfonate; tyraminium; IMP(2-); Fe(III)hydoxamate, unloaded; 2,3-diaminopropionate; cadmium(2+); enterobactin; Ferrichrome minus Fe(III); L-cysteinylglycine zwitterion; N,N'-diacetylchitobiose; guanosine 5'-monophosphate(2-); hydrogen peroxide; uridine 5'-monophosphate(2-); pyridoxaminium(1+); fructosyllysine(1+); Phosphoethanolamine KDO(2)-lipid (A); Hepta-acylated core oligosaccharide lipid A (E. coli); ethanolaminium(1+); hexadecanoate; D-glucarate(2-); D-alanine; D-mannitol; maltose; (R)-pantothenate; L-asparagine; citrate(3-); (S)-malate(2-); nitrite; 2-ammonio-2-deoxy-D-glucopyranose; myo-inositol; L-phenylalanine zwitterion; L-threonine zwitterion; uridine; dodecanoate; D-ribofuranose 5-phosphate(2-); glycerol 2-phosphate(2-); Hepta-acylated KDO(2)-lipid (A); cytidine 5'-monophosphate(2-); Maltohexaose; cytosine; ethanol; glycerophosphatidylethanolamine; phenylacetaldehyde; L-histidine zwitterion; dimethyl sulfoxide; (S)-propane-1,2-diol; 3-phenylpropionate; N-acetyl-alpha-D-glucosamine 1-phosphate(2-); galactitol; 1-phosphonato-alpha-D-glucuronate(3-); O-phosphonato-L-threonine(2-); formaldehyde; pyridoxine; N-acetyl-alpha-D-galactosamine; sulfur dioxide; dimethyl sulfide; N-acetyl-alpha-D-galactosamine 1-phosphate(2-); hydrogen cyanide; O(4)-phosphonatotyrosine(2-); UDP-N-acetyl-alpha-D-glucosamine(2-); UDP-N-acetyl-alpha-D-galactosamine(2-); UDP-alpha-D-glucose(2-); UDP-alpha-D-galactose(2-); UDP-alpha-D-glucuronate(3-); 1,4-alpha-D-glucan; O-phosphonato-L-serine(2-); 5'-xanthylate(2-); 2'-deoxyadenosine 5'-monophosphate(2-); 2'-deoxyinosine 5'-phosphate(2-); isethionate; arsenite(3-); thiocyanate; Ferric 2,3-dihydroxybenzoylserine; Ferroxamine minus Fe(3); choline alfoscerate; sn-glycero-3-phosphoglycerol(1-); 1-(sn-glycero-3-O-phosphonato)-1D-myo-inositol; sn-glycero-3-phosphoserine(1-); 2-phenylethanaminium; 3,4-dihydroxyphenylacetaldehyde; L-cysteine zwitterion; guanosine; orotate; 2-(alpha-D-mannosyl)-D-glycerate; L-methionine (R)-S-oxide; 2'-deoxyguanosine 5'-monophosphate(2-); (4-hydroxyphenyl)acetaldehyde; 3-(3-hydroxyphenyl)propanoate; alpha-D-mannose 6-phosphate(2-); Thiosulfate; dinitrogen oxide; Maltotetraose; D-alanyl-D-alanine zwitterion; dTMP(2-); (R)-lipoic acid; pyridoxal; D-glucopyranose 1-phosphate(2-); L-prolinylglycine zwitterion; beta-D-galactose; dUMP(2-); (R)-propane-1,2-diol; superoxide; alpha-D-galactose 1-phosphate(2-); 2'-deoxycytosine 5'-monophosphate(2-); 2',3'-cyclic CMP(1-); 3'-CMP(2-); 7H-purine-2,6,8-triol; shikimate; Coprogen unloaded (no Fe(III)); silver(1+); D-cysteine zwitterion; O-acetyl-L-serine; copper(1+); aerobactinate(3-); dopaminium(1+); D-tartrate(2-); L-galactonate; L-homoserine; (S)-carnitine; L-alanine-D-glutamate-meso-2,6-diaminoheptanedioate-D-alanine; 5-dehydro-D-gluconate; L-alanine-D-glutamate-meso-2,6-diaminoheptanedioate; psicosyllysine(1+); N-Acetyl-D-glucosamine(anhydrous)N-Acetylmuramic acid; propanal; L-alanyl-D-glutamate(1-); S-methyl-5-thio-D-ribofuranose; L-alanyl-L-glutamate(1-); tetracycline zwitterion; minocycline zwitterion; hydroquinone O-beta-D-glucopyranoside; D-xylonate; (2R,4S)-2-methyltetrahydrofuran-2,3,3,4-tetrol; doxorubicin; 3-sulfopropanediol(1-); caesium(1+); Fusidic acid; methylphosphonate(1-); chloramphenicol; novobiocin; 2-deoxy-D-glucopyranose.
Boundary reactions, extracellular space, leaves the system: 6-sulfo-alpha-D-quinovose(1-); N-(4-aminobenzoyl)-L-glutamate; rifampicin; 1-O-methyl-Beta-D-glucuronate; (-)-quinic acid; 3-hydroxypropionate.
Boundary reactions, cytosol, leaves the system: S-adenosyl-4-methylthio-2-oxobutanoate; 5-deoxy-D-ribose; oxamate; ammonioacetaldehyde; p-cresol; (2R,4S)-2-methyltetrahydrofuran-2,3,3,4-tetrol.